One subsystem of SRR9219898.asm1 (Gibbons-Lab/2021_microbiome_course_data), a genome-scale metabolic model of an organism or community that the file does not name: 8 reactions and 6 genes.
The model file names no subsystems; reactions are grouped by the subsystem or pathway that their identifiers have in BiGG, VMH, KEGG or MetaCyc, so a group may be only a fragment of its pathway.

reaction | equation | compartment | EC | gene rule | PMID
Adenosylcobinamide-phosphate synthase | Adenosyl-cobyric acid + 1-Aminopropan-2-ol + ATP => Adenosyl cobinamide + ADP + H+ + Phosphate | cytosol | 6.3.1.10 | k141_140_20 | -
Adenosylcobinamide-phosphate synthase | Adenosyl-cobyric acid + D-1-Aminopropan-2-ol O-phosphate + ATP => Adenosyl cobinamide phosphate + ADP + H+ + Phosphate | cytosol | 6.3.1.10 | k141_13_2 or k141_140_20 | -
Hydroxymethylpyrimidine kinase (CTP) | 4-Amino-5-hydroxymethyl-2-methylpyrimidine + CTP => 4-Amino-2-methyl-5-phosphomethylpyrimidine + CDP + H+ | cytosol | - | k141_140_93 | -
Hydroxymethylpyrimidine kinase (UTP) | 4-Amino-5-hydroxymethyl-2-methylpyrimidine + UTP => 4-Amino-2-methyl-5-phosphomethylpyrimidine + H+ + UDP | cytosol | - | k141_140_93 | -
Hydroxymethylpyrimidine kinase (GTP) | 4-Amino-5-hydroxymethyl-2-methylpyrimidine + GTP => 4-Amino-2-methyl-5-phosphomethylpyrimidine + GDP + H+ | cytosol | - | k141_140_93 | -
5,10-methylenetetrahydrofolate reductase (FADH2) | FADH2 + H+ + 5,10-Methylenetetrahydrofolate => 5-Methyltetrahydrofolate + FAD | cytosol | 1.7.99.5 | k141_14_10 | -
Phosphopantothenate-cysteine ligase | D-4'-Phosphopantothenate + CTP + L-Cysteine => N-((R)-4-Phosphopantothenoyl)-L-cysteine + CDP + H+ + Phosphate | cytosol | 6.3.2.5 | k141_207_45 | -
Protoporphyrinogen oxidase (anaerobic, menaquinone) | 3 Menaquinone 8 + Protoporphyrinogen IX => 3 Menaquinol 8 + Protoporphyrin | cytosol | - | k141_149_34 | -

Genes: k141_140_20, k141_13_2, k141_140_93, k141_14_10, k141_207_45, k141_149_34

Subsystem: Vitamins and Cofactor Biosynthesis